Cardiolipin Biosynthesis CL(14:0/20:4(5Z,8Z,11Z,14Z)/18:1(9Z)/14:0) (SMP0202102)

Organism: Homo sapiens
Category: Metabolic

Description
Cardiolipin (CL) is an important component of the inner mitochondrial membrane where it constitutes about 20% of the total lipid composition. It is essential for the optimal function of numerous enzymes that are involved in mitochondrial energy metabolism (Wikipedia). Cardiolipin biosynthesis occurs mainly in the mitochondria, but there also exists an alternative synthesis route for CDP-diacylglycerol that takes place in the endoplasmic reticulum. This second route may supplement this pathway. All membrane-localized enzymes are coloured dark green in the image. First, dihydroxyacetone phosphate (or glycerone phosphate) from glycolysis is used by the cytosolic enzyme glycerol-3-phosphate dehydrogenase [NAD(+)] to synthesize sn-glycerol 3-phosphate. Second, the mitochondrial outer membrane enzyme glycerol-3-phosphate acyltransferase esterifies an acyl-group to the sn-1 position of sn-glycerol 3-phosphate to form 1-acyl-sn-glycerol 3-phosphate (lysophosphatidic acid or LPA). Third, the enzyme 1-acyl-sn-glycerol-3-phosphate acyltransferase converts LPA into phosphatidic acid (PA or 1,2-diacyl-sn-glycerol 3-phosphate) by esterifying an acyl-group to the sn-2 position of the glycerol backbone. PA is then transferred to the inner mitochondrial membrane to continue cardiolipin synthesis. Fourth, magnesium-dependent phosphatidate cytidylyltransferase catalyzes the conversion of PA into CDP-diacylglycerol. Fifth, CDP-diacylglycerol--glycerol-3-phosphate 3-phosphatidyltransferase synthesizes phosphatidylglycerophosphate (PGP). Sixth, phosphatidylglycerophosphatase and protein-tyrosine phosphatase dephosphorylates PGP to form phosphatidylglycerol (PG). Last, cardiolipin synthase catalyzes the synthesis of cardiolipin by transferring a phosphatidyl group from a second CDP-diacylglycerol to PG. It requires a divalent metal cation cofactor.

Proteins
Glycerol-3-phosphate dehydrogenase [NAD(+)], cytoplasmic (GPD1, P21695); 1-Acyl-sn-glycerol-3-phosphate acyltransferase epsilon (AGPAT5, Q9NUQ2); Phosphatidate cytidylyltransferase 2 (CDS2, O95674); CDP-diacylglycerol--glycerol-3-phosphate 3-phosphatidyltransferase, mitochondrial (PGS1, Q32NB8); Phosphatidylglycerophosphatase and protein-tyrosine phosphatase 1 (PTPMT1, Q8WUK0); Cardiolipin synthase (CRLS1, Q9UJA2); Glycerol-3-phosphate acyltransferase

Genes in the diagram
GPAM

Metabolites
Arachidonyl-CoA; CDP-DG(14:0/20:4(5Z,8Z,11Z,14Z)); CDP-DG(18:1(9Z)/14:0); Coenzyme A; Cytidine monophosphate; Cytidine triphosphate; Dihydroxyacetone phosphate; Glycerol 3-phosphate; Hydrogen Ion; LysoPA(14:0/0:0); NAD; NADH; PA(14:0/20:4(5Z,8Z,11Z,14Z)); PG(16:0/16:0); PGP(14:0/20:4(5Z,8Z,11Z,14Z)); Phosphate; Pyrophosphate; Tetradecanoyl-CoA ; Water

Reactions among these elements
1. Dihydroxyacetone phosphate + NADH => Glycerol 3-phosphate + NAD; catalysed by Glycerol-3-phosphate dehydrogenase [NAD(+)], cytoplasmic (GPD1)
2. CDP-DG(14:0/20:4(5Z,8Z,11Z,14Z)) + Glycerol 3-phosphate => PGP(14:0/20:4(5Z,8Z,11Z,14Z)) + Cytidine monophosphate; catalysed by CDP-diacylglycerol--glycerol-3-phosphate 3-phosphatidyltransferase, mitochondrial
3. Tetradecanoyl-CoA  + Glycerol 3-phosphate => Coenzyme A + LysoPA(14:0/0:0); catalysed by Glycerol-3-phosphate acyltransferase (GPAM), glycerol-3-phosphate acyltransferase
4. LysoPA(14:0/0:0) + Arachidonyl-CoA => Coenzyme A + PA(14:0/20:4(5Z,8Z,11Z,14Z)); catalysed by 1-Acyl-sn-glycerol-3-phosphate acyltransferase epsilon

References
PMID 16678169, PMID 21173190, PMID 22409430, PMID 18238778, PMID 16460752, PMID 24549054, PMID 7772607, PMID 14702039, PMID 17974005